Cardiolipin Biosynthesis CL(i-12:0/i-12:0/i-19:0/22:0) (SMP0431633)

Organism: Mus musculus
Category: Metabolite Pathway / Metabolic

Reactions among these elements
1. Dihydroxyacetone phosphate + NADH => Glycerol 3-phosphate + NAD; catalysed by Glycerol-3-phosphate dehydrogenase [NAD(+)], cytoplasmic (Gpd1)
2. Isododecanoyl-CoA + Glycerol 3-phosphate => Coenzyme A + LysoPA(i-12:0/0:0); catalysed by Glycerol-3-phosphate acyltransferase
3. LysoPA(i-12:0/0:0) + Isododecanoyl-CoA => PA(i-12:0/i-12:0) + Coenzyme A; catalysed by 1-Acyl-sn-glycerol-3-phosphate acyltransferase epsilon
4. Cytidine triphosphate + PA(i-12:0/i-12:0) => Pyrophosphate + CDP-DG(i-12:0/i-12:0); catalysed by Phosphatidate cytidylyltransferase 2
5. CDP-DG(i-12:0/i-12:0) + Glycerol 3-phosphate => PGP(i-12:0/i-12:0) + Cytidine monophosphate; catalysed by CDP-diacylglycerol--glycerol-3-phosphate 3-phosphatidyltransferase, mitochondrial

Proteins
Glycerol-3-phosphate dehydrogenase [NAD(+)], cytoplasmic (Gpd1, P13707); Glycerol-3-phosphate dehydrogenase [NAD(+)], cytoplasmic (Gpd1, Q5DTS5); 1-Acyl-sn-glycerol-3-phosphate acyltransferase epsilon (Agpat5, Q9D1E8); 1-acyl-sn-glycerol-3-phosphate acyltransferase epsilon (Agpat5, Q8CGN6); Phosphatidate cytidylyltransferase 2 (Cds2, Q99L43); Phosphatidate cytidylyltransferase 2 (Cds2, Q6NSU1); CDP-diacylglycerol--glycerol-3-phosphate 3-phosphatidyltransferase, mitochondrial (Pgs1, Q8BHF7); CDP-diacylglycerol--glycerol-3-phosphate 3-phosphatidyltransferase, mitochondrial (Pgs1, Q8R4R7); Phosphatidylglycerophosphatase and protein-tyrosine phosphatase 1 (Ptpmt1, Q66GT5); Phosphatidylglycerophosphatase and protein-tyrosine phosphatase 1 (Ptpmt1, Q9D622); Glycerol-3-phosphate acyltransferase; Cardiolipin synthase

Genes in the diagram
Gpam, Crls1

Metabolites
CDP-DG(i-12:0/i-12:0); Coenzyme A; Cytidine monophosphate; Cytidine triphosphate; Dihydroxyacetone phosphate; Glycerol 3-phosphate; Hydrogen Ion; Isododecanoyl-CoA; LysoPA(i-12:0/0:0); NAD; NADH; PA(i-12:0/i-12:0); PG(16:0/16:0); PGP(i-12:0/i-12:0); Phosphate; Pyrophosphate; Water

Summary
Cardiolipin (CL) is an important component of the inner mitochondrial membrane where it constitutes about 20% of the total lipid composition. It is essential for the optimal function of numerous enzymes that are involved in mitochondrial energy metabolism (Wikipedia). Cardiolipin biosynthesis occurs mainly in the mitochondria, but there also exists an alternative synthesis route for CDP-diacylglycerol that takes place in the endoplasmic reticulum. This second route may supplement this pathway. All membrane-localized enzymes are coloured dark green in the image. First, dihydroxyacetone phosphate (or glycerone phosphate) from glycolysis is used by the cytosolic enzyme glycerol-3-phosphate dehydrogenase [NAD(+)] to synthesize sn-glycerol 3-phosphate. Second, the mitochondrial outer membrane enzyme glycerol-3-phosphate acyltransferase esterifies an acyl-group to the sn-1 position of sn-glycerol 3-phosphate to form 1-acyl-sn-glycerol 3-phosphate (lysophosphatidic acid or LPA). Third, the enzyme 1-acyl-sn-glycerol-3-phosphate acyltransferase converts LPA into phosphatidic acid (PA or 1,2-diacyl-sn-glycerol 3-phosphate) by esterifying an acyl-group to the sn-2 position of the glycerol backbone. PA is then transferred to the inner mitochondrial membrane to continue cardiolipin synthesis. Fourth, magnesium-dependent phosphatidate cytidylyltransferase catalyzes the conversion of PA into CDP-diacylglycerol. Fifth, CDP-diacylglycerol--glycerol-3-phosphate 3-phosphatidyltransferase synthesizes phosphatidylglycerophosphate (PGP). Sixth, phosphatidylglycerophosphatase and protein-tyrosine phosphatase dephosphorylates PGP to form phosphatidylglycerol (PG). Last, cardiolipin synthase catalyzes the synthesis of cardiolipin by transferring a phosphatidyl group from a second CDP-diacylglycerol to PG. It requires a divalent metal cation cofactor.

References
PMID 3027100, PMID 3755721, PMID 3015943, PMID 1721057, PMID 16682971, PMID 16141072